One subsystem of Path2Models BMID000000140781, a genome-scale metabolic model of Desulfobacterium autotrophicum (strain ATCC 43914 / DSM 3382 / HRM2): 3 reactions and 2 genes.
The model assigns no subsystems; reactions are grouped by the KEGG pathway of their KEGG reaction, so a group may be only a fragment of its pathway. Arrows are two-way because the pipeline did not curate directions.

reaction | equation | compartment | EC | gene rule | PMID
retinol:NAD+ oxidoreductase | H(+) + NADH(2-) + retinal <=> all-trans-retinol + NAD(+) | intracellular | 1.1.1.1, 1.1.1.105 | HRM2_02030 | -
retinol: NADP+ oxidoreductase | H(+) + retinal + NADPH <=> all-trans-retinol + NADP(+) | intracellular | 1.1.1.-, 1.1.1.105, 1.1.1.300 | HRM2_02030 | -
retinyl-palmitate palmitohydrolase | H2O + all-trans-retinyl palmitate <=> H(+) + palmitate + all-trans-retinol | intracellular | 3.1.1.-, 3.1.1.1, 3.1.1.13, 3.1.1.21, 3.1.1.3, 3.1.1.64 | MetaCyc_GHLR_2484_MONOMER | -

Genes: HRM2_02030, MetaCyc_GHLR_2484_MONOMER

Subsystem: Retinol metabolism